One subsystem of KBase model GCF_000730385.1, a genome-scale metabolic model of Alteromonas australica: 33 reactions and 40 genes.
The model file names no subsystems; reactions are grouped by the subsystem or pathway that their identifiers have in BiGG, VMH, KEGG or MetaCyc, so a group may be only a fragment of its pathway.

1. Transport of dicarboxylates, extracellular, EC 2.A.56.-.-
   H+ [extracellular space] + Fumarate [extracellular space] <=> H+ [cytosol] + Fumarate [cytosol]
   Genes: EP13_RS11325

2. Transport of succinate, extracellular, EC 2.A.56.-.-
   Succinate [extracellular space] + H+ [extracellular space] <=> Succinate [cytosol] + H+ [cytosol]
   Genes: EP13_RS11325

3. Lead (Pb+2) ABC transporter
   H2O [cytosol] + ATP [cytosol] + Pb [cytosol] => ADP [cytosol] + Phosphate [cytosol] + H+ [cytosol] + Pb [extracellular space]
   Genes: EP13_RS01555

4. phosphate ABC transporter permease protein
   PPi [cytosol] + H+ [cytosol] => PPi [extracellular space] + H+ [extracellular space]
   Genes: EP13_RS04020

5. transport of (r)-3-hydroxybutanoate [extraorganism-cytosol](passive)
   (R)-3-Hydroxybutanoate [extracellular space] <=> (R)-3-Hydroxybutanoate [cytosol]
   Genes: EP13_RS07190

6. Ammonia transport via diffusion
   NH3 [extracellular space] <=> NH3 [cytosol]
   Genes: EP13_RS02070

7. cytochrome oxidase bo3 (ubiquinol-8: 2.5 protons)
   0.5 O2 [cytosol] + 2.5 H+ [cytosol] + Ubiquinol-8 [cytosol] => H2O [cytosol] + 2.5 H+ [extracellular space] + Ubiquinone-8 [cytosol]
   Genes: cyoA or cyoC or cyoD or cyoB or (cydB and EP13_RS16450 and EP13_RS16455 and EP13_RS17355) or sdhC or (EP13_RS03680 and petA) or EP13_RS17340

8. Hexadecanoate transport via proton symport
   H+ [extracellular space] + Palmitate [extracellular space] <=> H+ [cytosol] + Palmitate [cytosol]
   Genes: EP13_RS17635

9. Xanthine ion-coupled transport, EC 2.A.40.-.-
   H+ [extracellular space] + XAN [extracellular space] <=> H+ [cytosol] + XAN [cytosol]
   Genes: EP13_RS07750

10. allantoin transport in via proton symport
   H+ [extracellular space] + Allantoin [extracellular space] <=> H+ [cytosol] + Allantoin [cytosol]
   Genes: EP13_RS15840

11. ATP phosphohydrolase (vitamin B12-importing), EC 3.6.3.33
   H2O [cytosol] + ATP [cytosol] + Vitamin B12r [extracellular space] => ADP [cytosol] + Phosphate [cytosol] + H+ [cytosol] + Vitamin B12r [cytosol]
   Genes: EP13_RS15265 and EP13_RS15260 and EP13_RS15255

12. cytosine transport in via proton symport
   H+ [extracellular space] + Cytosine [extracellular space] <=> H+ [cytosol] + Cytosine [cytosol]
   Genes: EP13_RS15840

13. glycine reversible transport via sodium symport
   Glycine [extracellular space] + Na+ [extracellular space] <=> Glycine [cytosol] + Na+ [cytosol]
   Genes: EP13_RS11145

14. Mg2+-importing ATPase, EC 3.6.3.2, 7.2.2.m
   H2O [cytosol] + ATP [cytosol] + Mg [extracellular space] => ADP [cytosol] + Phosphate [cytosol] + H+ [cytosol] + Mg [cytosol]

15. Thiamine transporter
   H+ [extracellular space] + Thiamin [extracellular space] <=> H+ [cytosol] + Thiamin [cytosol]
   Genes: EP13_RS15840

16. Inorganic phosphate transporter, EC 2.A.20.-.-
   Phosphate [cytosol] + H+ [cytosol] => Phosphate [extracellular space] + H+ [extracellular space]
   Genes: EP13_RS04020

17. ZN2t4
   Zn2+ [cytosol] + H+ [extracellular space] + K+ [extracellular space] <=> Zn2+ [extracellular space] + H+ [cytosol] + K+ [cytosol]
   Genes: EP13_RS17325 and EP13_RS06790 and EP13_RS01620 and EP13_RS06780

18. Proton sodium antiport
   H+ [cytosol] + Na+ [extracellular space] <=> H+ [extracellular space] + Na+ [cytosol]
   Genes: EP13_RS01975 or nhaA or EP13_RS02590 or (nhaC and EP13_RS02590)

19. Tetradecanoate transport via proton symport
   H+ [extracellular space] + Myristic acid [extracellular space] <=> H+ [cytosol] + Myristic acid [cytosol]
   Genes: EP13_RS17635

20. cadminum transport out via antiport
   H+ [extracellular space] + K+ [extracellular space] + Cd2+ [cytosol] <=> H+ [cytosol] + K+ [cytosol] + Cd2+ [extracellular space]
   Genes: EP13_RS17325 and EP13_RS06790 and EP13_RS01620 and EP13_RS06780

21. Hypoxanthine ion-coupled transport
   H+ [extracellular space] + HYXN [extracellular space] <=> H+ [cytosol] + HYXN [cytosol]
   Genes: EP13_RS07700

22. sulfate transport in via proton symport, EC 2.A.53.-.-
   Sulfate [extracellular space] + H+ [extracellular space] <=> Sulfate [cytosol] + H+ [cytosol]
   Genes: EP13_RS05260 and EP13_RS03190

23. cytochrome-c oxidase (H+/e- = 2), EC 1.9.3.1
   0.5 O2 [cytosol] + 6 H+ [cytosol] + 2 Cytochrome c2+ [cytosol] <=> H2O [cytosol] + 4 H+ [extracellular space] + 2 Cytochrome c3+ [cytosol]
   Genes: coxB and ctaD and EP13_RS18420

24. O2 transport via diffusion
   O2 [extracellular space] <=> O2 [cytosol]

25. Vitamin ABC transport
   H2O [cytosol] + ATP [cytosol] + Vitamin B12 [extracellular space] => ADP [cytosol] + Phosphate [cytosol] + H+ [cytosol] + Vitamin B12 [cytosol]
   Genes: EP13_RS15260 and EP13_RS15265 and EP13_RS15255

26. choline transport via proton symport
   H+ [extracellular space] + Choline [extracellular space] <=> H+ [cytosol] + Choline [cytosol]
   Genes: EP13_RS08725

27. Uracil permease, EC 2.A.40.-.-
   H+ [extracellular space] + Uracil [extracellular space] <=> H+ [cytosol] + Uracil [cytosol]
   Genes: EP13_RS15840

28. Octadecanoate transport via proton symport
   H+ [extracellular space] + ocdca [extracellular space] <=> H+ [cytosol] + ocdca [cytosol]
   Genes: EP13_RS17635

29. CO2 transporter via diffusion
   CO2 [extracellular space] <=> CO2 [cytosol]

30. chlorideion transport out via diffusion
   Cl- [extracellular space] => Cl- [cytosol]

31. cobalt transport in/out via permease (no H+)
   Co2+ [extracellular space] => Co2+ [cytosol]

32. Copper transport via ABC system
   H2O [cytosol] + ATP [cytosol] + Cu2+ [extracellular space] => ADP [cytosol] + Phosphate [cytosol] + Cu2+ [cytosol] + H+ [cytosol]
   Genes: EP13_RS01555 and EP13_RS09945

33. Copper-transporting ATPase, EC 3.6.3.-, 3.6.3.4, 3.A.3.-.-
   H2O [cytosol] + ATP [cytosol] + Cu2+ [cytosol] => ADP [cytosol] + Phosphate [cytosol] + Cu2+ [extracellular space] + H+ [cytosol]
   Genes: EP13_RS01555 and EP13_RS09945

Genes: EP13_RS11325, EP13_RS01555, EP13_RS04020, EP13_RS09945, EP13_RS07190, EP13_RS02070, cyoA, cyoC, cyoD, cyoB, cydB, EP13_RS16450, EP13_RS16455, EP13_RS17355, sdhC, EP13_RS03680, petA, EP13_RS17340, EP13_RS17635, EP13_RS07750, EP13_RS15840, EP13_RS15265, EP13_RS15260, EP13_RS15255, EP13_RS11145, EP13_RS17325, EP13_RS06790, EP13_RS01620, EP13_RS06780, EP13_RS01975, nhaA, EP13_RS02590, nhaC, EP13_RS07700, EP13_RS05260, EP13_RS03190, coxB, ctaD, EP13_RS18420, EP13_RS08725

Subsystem: Transport